One subsystem of Serinicoccus-marinus (paromita98/RECONSTRUCTION-OF-GENOME-SCALE-METABOLIC-MODEL), a genome-scale metabolic model of Serinicoccus marinus: 4 reactions.

- H+ + 4-Oxalocrotonate → CO2 + Oxopent-4-enoate in the cytosol. 4-Oxalocrotonate carboxy-lyase (EC 4.1.1.77), no gene assigned. KEGG R02602; MetaNetX MNXR95044.
- H+ + 2-Oxo-5-methyl-cis-muconate → CO2 + 2-Hydroxy-cis-hex-2,4-dienoate in the cytosol. 2-Oxo-5-methyl-cis-muconate carboxy-lyase (EC 4.1.1.77), no gene assigned. MetaNetX MNXR95045.
- 2-Hydroxymuconate → (2Z)-5-oxohex-2-enedioate in the cytosol. 4-oxalocrotonate tautomerase (EC 5.3.2.6), no gene assigned.
- H+ + (2Z)-5-oxohex-2-enedioate → CO2 + 2-keto-4-pentenoate in the cytosol. 4-oxalocrotonate carboxy-lyase (EC 4.1.1.77), no gene assigned.

Subsystem: 3-chlorocatechol degradation III (meta pathway)